One subsystem of Alistipes onderdonkii DSM 19147 (Venkateshwaran-32/microbiome_butyrate_production_research-), a genome-scale metabolic model of Alistipes onderdonkii WAL 8169 = DSM 19147: 26 reactions and 19 genes.

1. alkaline phosphatase (Dihydroneopterin), EC 3.1.3.1
   7,8-dihydroneopterin 3-triphosphate(4-) + 3 H2O → Dihydroneopterin + 2 H+ + 3 phosphate  (cytoplasm)
   Genes: g.29550.CDS.3062 or g.29550.CDS.267

2. dihydroneopterin aldolase, EC 4.1.2.25
   Dihydroneopterin → 2-Amino-4-hydroxy-6-hydroxymethyl-7,8-dihydropteridine + glycolaldehyde  (cytoplasm)
   Genes: g.29550.CDS.1242

3. dihydropteroate synthase, EC 2.5.1.15
   2-Amino-4-hydroxy-6-hydroxymethyl-7,8-dihydropteridine + 4-Aminobenzoate → Dihydropteroate + H2O  (cytoplasm)
   Genes: g.29550.CDS.846

4. dihydrofolate synthase, EC 6.3.2.12
   ATP + Dihydropteroate + L-glutamate(1-) → ADP + 7,8-Dihydrofolate + H+ + phosphate  (cytoplasm)
   Genes: 1120974.3.peg.713

5. dihydrofolate reductase, EC 1.5.1.3
   7,8-Dihydrofolate + NADP+ ⇌ Folate + NADPH  (cytoplasm)
   Genes: g.29550.CDS.1176

6. Dihydrofolate Reductase, EC 1.5.1.3
   7,8-Dihydrofolate + H+ + NADPH ⇌ NADP+ + 5,6,7,8-Tetrahydrofolate  (cytoplasm)
   Genes: 1120974.3.peg.1091

7. Folylpolyglutamate Synthetase, EC 6.3.2.17
   ATP + 4 L-glutamate(1-) + 5,6,7,8-Tetrahydrofolate → pentaglutamyl folate (THF) + ADP + 3 H2O + H+ + phosphate  (cytoplasm)
   Genes: 1120974.3.peg.713

8. TetrahydrofolateL-glutamate gamma-ligase (ADP-forming), EC 6.3.2.17
   ATP + L-glutamate(1-) + 5,6,7,8-Tetrahydrofolate → ADP + H+ + phosphate + Tetrahydrofolyl-[Glu](2)  (cytoplasm)
   Genes: g.29550.CDS.640 and g.29550.CDS.640

9. Glutamate formiminotransferase (EC 2.1.2.5) @ Glutamate formyltransferase
   5-Formiminotetrahydrofolate + L-glutamate(1-) ⇌ N-Formimidoyl-L-glutamate + H+ + 5,6,7,8-Tetrahydrofolate  (cytoplasm)
   Genes: g.29550.CDS.2994 or g.29550.CDS.1098

10. Glycine Cleavage System, EC 2.1.2.10
   Glycine + NAD+ + 5,6,7,8-Tetrahydrofolate → CO2 + 5,10-Methylenetetrahydrofolate + NADH + Ammonium  (cytoplasm)
   Genes: g.29550.CDS.2040

11. methylenetetrahydrofolate reductase NADPH2, EC 1.5.1.20
   5-Methyltetrahydrofolate + NADP+ ⇌ 2 H+ + 5,10-Methylenetetrahydrofolate + NADPH  (cytoplasm)
   Genes: g.29550.CDS.3185

12. Methylenetetrahydrofolate Dehydrogenase (NADP), EC 1.5.1.5
   5,10-Methylenetetrahydrofolate + NADP+ ⇌ 5,10-Methenyltetrahydrofolate + NADPH  (cytoplasm)
   Genes: g.29550.CDS.2856 and g.29550.CDS.2856

13. aminomethyltransferase
   5-formyltetrahydrofolate(2-) + H+ ⇌ H2O + 5,10-Methenyltetrahydrofolate  (cytoplasm)
   Genes: g.29550.CDS.2040

14. Methenyltetrahydrofolate Cyclohydrolase, EC 3.5.4.9
   H2O + 5,10-Methenyltetrahydrofolate ⇌ 10-Formyltetrahydrofolate + H+  (cytoplasm)
   Genes: g.29550.CDS.2856 and g.29550.CDS.2856

15. Folylpolyglutamate Synthetase (10Fthf), EC 6.3.2.17
   10-Formyltetrahydrofolate + ATP + 4 L-glutamate(1-) → 10-formyltetrahydrofolate-[Glu](5) + ADP + 3 H2O + H+ + phosphate  (cytoplasm)
   Genes: g.29550.CDS.640 and g.29550.CDS.640

16. 5-Methyltetrahydrofolate:NAD+ Oxidoreductase / Ec:1.5.1.20
   5-Methyltetrahydrofolate + NAD+ ⇌ 2 H+ + 5,10-Methylenetetrahydrofolate + NADH  (cytoplasm)
   Genes: g.29550.CDS.3185

17. 2-amino-4-hydroxy-6-hydroxymethyldihydropteridine diphosphokinase, EC 2.7.6.3
   2-Amino-4-hydroxy-6-hydroxymethyl-7,8-dihydropteridine + ATP → 2-Amino-4-hydroxy-6-hydroxymethyl-7,8-dihydropteridine diphosphate + AMP + H+  (cytoplasm)
   Genes: g.29550.CDS.2709

18. dihydropteroate synthase, EC 2.5.1.15
   2-Amino-4-hydroxy-6-hydroxymethyl-7,8-dihydropteridine diphosphate + 4-Aminobenzoate → Dihydropteroate + Diphosphate  (cytoplasm)
   Genes: g.29550.CDS.846

19. dihydroneopterin aldolase, EC 4.1.2.25
   Dihydroneopterin → 6-hydroxymethyl dihydropterin + glycolaldehyde  (cytoplasm)
   Genes: 1120974.3.peg.1540

20. 6-hydroxymethyl-dihydropterin pyrophosphokinase, EC 2.7.6.3
   6-hydroxymethyl dihydropterin + ATP → 6-hydroxymethyl-dihydropterin pyrophosphate + AMP + H+  (cytoplasm)
   Genes: 1120974.3.peg.2075

21. dihydropteroate synthase, EC 2.5.1.15
   4-Aminobenzoate + 6-hydroxymethyl-dihydropterin pyrophosphate → Dihydropteroate + Diphosphate  (cytoplasm)
   Genes: 1120974.3.peg.288

22. 5-Formethyltetrahydrofolate Cyclo-Ligase, EC 6.3.3.2
   5-formyltetrahydrofolate(2-) + ATP → ADP + 5,10-Methenyltetrahydrofolate + phosphate  (cytoplasm)
   Genes: g.29550.CDS.1623

23. GTP 7, 8-8, 9-Dihydrolase, EC 3.5.4.16
   GTP + H2O → Formamidopyrimidine nucleoside triphosphate  (cytoplasm)
   Genes: g.29550.CDS.2688

24. Formamidopyrimidine Nucleoside Triphosphate 7, 8-8, 9-Dihydrolase, EC 3.5.4.16
   Formamidopyrimidine nucleoside triphosphate + H2O → 2,5-Diaminopyrimidine nucleoside triphosphate + Formate + H+  (cytoplasm)
   Genes: g.29550.CDS.2688

25. GTP 7, 8-8, 9-Dihydrolase, EC 3.5.4.16
   2,5-Diaminopyrimidine nucleoside triphosphate → 2,5-Diamino-6-(5-triphosphoryl-3,4-trihydroxy-2-oxopentyl)- amino-4-oxopyrimidine  (cytoplasm)
   Genes: g.29550.CDS.2688

26. 2-Amino-4-Hydroxy-6- (Erythro-1, 2, 3-Trihydroxypropyl) Dihydropteridine Triphosphate 7, 8-8, 9-Dihydrolase, EC 3.5.4.16
   7,8-dihydroneopterin 3-triphosphate(4-) + H2O → 2,5-Diamino-6-(5-triphosphoryl-3,4-trihydroxy-2-oxopentyl)- amino-4-oxopyrimidine  (cytoplasm)
   Genes: g.29550.CDS.2688

Genes: g.29550.CDS.3062, g.29550.CDS.267, g.29550.CDS.1176, 1120974.3.peg.1091, 1120974.3.peg.713, g.29550.CDS.1242, 1120974.3.peg.1540, g.29550.CDS.846, 1120974.3.peg.288, g.29550.CDS.2040, g.29550.CDS.640, g.29550.CDS.1623, g.29550.CDS.2994, g.29550.CDS.1098, g.29550.CDS.2709, 1120974.3.peg.2075, g.29550.CDS.3185, g.29550.CDS.2856, g.29550.CDS.2688

Subsystem: Folate metabolism